# Nitrotoluene degradation - Escherichia coli O18:K1:H7 IHE3034 (ExPEC)
KEGG pathway eih00633
Organism: Escherichia coli O18:K1:H7 IHE3034 (ExPEC) (Prokaryotes > Bacteria > Enterobacteria > Escherichia)
The steps and any description are KEGG's general ones. This genome's genes are matched to them by orthology.
Class: Metabolism > Xenobiotics biodegradation and metabolism

## Reactions
- Trinitrotoluene => 4-Hydroxylamino-2,6-dinitrotoluene. Trinitrotoluene + 2 NADPH + 2 H+ <=> 4-Hydroxylamino-2,6-dinitrotoluene + 2 NADP+ + H2O (R08014, EC 1.-.-.-). Catalysed by nitroreductase: nfsA (ECOK1_0853); nitroreductase / dihydropteridine reductase: nfnB (ECOK1_0587); N-ethylmaleimide reductase: nemA (ECOK1_1769).
- 2,4-Diamino-6-nitrotoluene <=> 2,4-Diamino-6-hydroxylaminotoluene (R08034, EC 1.12.99.6). Catalysed by hydrogenase large subunit: ECOK1_1034, hybC (ECOK1_3413); hydrogenase small subunit: hoxK (ECOK1_1033), hyb0 (ECOK1_3416).
- Trinitrotoluene => 4-Hydroxylamino-2,6-dinitrotoluene. Trinitrotoluene + 2 NADH + 2 H+ <=> 4-Hydroxylamino-2,6-dinitrotoluene + 2 NAD+ + H2O (R08017, EC 1.-.-.-). Catalysed by nitroreductase: nfsA; nitroreductase / dihydropteridine reductase: nfnB; N-ethylmaleimide reductase: nemA.
- Trinitrotoluene => 2-Hydroxylamino-4,6-dinitrotoluene. Trinitrotoluene + 2 NADH + 2 H+ <=> 2-Hydroxylamino-4,6-dinitrotoluene + 2 NAD+ + H2O (R08042, EC 1.-.-.-). Catalysed by nitroreductase: nfsA; nitroreductase / dihydropteridine reductase: nfnB; N-ethylmaleimide reductase: nemA.
